A KEGG organism pathway
Organism: Staphylococcus aureus subsp. aureus ST228/10388 (MRSA) (Prokaryotes > Bacteria > Bacilli > Staphylococcus)
Genes are placed on KEGG's reference pathway by orthology. The organism may not use every step.

Reactions:
(S)-3-Hydroxyhexadecanoyl-CoA <=> 3-Oxopalmitoyl-CoA. (S)-3-Hydroxyhexadecanoyl-CoA + NAD+ <=> 3-Oxopalmitoyl-CoA + NADH + H+ (R04737, EC 1.1.1.35). Catalysed by 3-hydroxyacyl-CoA dehydrogenase: SAI1T1_2001770.
3-Oxopalmitoyl-CoA <=> Tetradecanoyl-CoA + Acetyl-CoA. Tetradecanoyl-CoA + Acetyl-CoA <=> CoA + 3-Oxopalmitoyl-CoA (R03991, EC 2.3.1.16). Catalysed by acetyl-CoA acyltransferase: SAI1T1_2001760.
(S)-3-Hydroxytetradecanoyl-CoA <=> 3-Oxotetradecanoyl-CoA. (S)-3-Hydroxytetradecanoyl-CoA + NAD+ <=> 3-Oxotetradecanoyl-CoA + NADH (R04739, EC 1.1.1.35). Catalysed by 3-hydroxyacyl-CoA dehydrogenase: SAI1T1_2001770.
3-Oxotetradecanoyl-CoA <=> Lauroyl-CoA + Acetyl-CoA. Lauroyl-CoA + Acetyl-CoA <=> CoA + 3-Oxotetradecanoyl-CoA (R03858, EC 2.3.1.16). Catalysed by acetyl-CoA acyltransferase: SAI1T1_2001760.
(S)-3-Hydroxydodecanoyl-CoA <=> 3-Oxododecanoyl-CoA. (S)-3-Hydroxydodecanoyl-CoA + NAD+ <=> 3-Oxododecanoyl-CoA + NADH + H+ (R04741, EC 1.1.1.35). Catalysed by 3-hydroxyacyl-CoA dehydrogenase: SAI1T1_2001770.
3-Oxododecanoyl-CoA <=> Decanoyl-CoA + Acetyl-CoA. Decanoyl-CoA + Acetyl-CoA <=> CoA + 3-Oxododecanoyl-CoA (R04742, EC 2.3.1.16). Catalysed by acetyl-CoA acyltransferase: SAI1T1_2001760.
(S)-Hydroxydecanoyl-CoA <=> 3-Oxodecanoyl-CoA. (S)-Hydroxydecanoyl-CoA + NAD+ <=> 3-Oxodecanoyl-CoA + NADH + H+ (R04743, EC 1.1.1.35). Catalysed by 3-hydroxyacyl-CoA dehydrogenase: SAI1T1_2001770.
3-Oxodecanoyl-CoA <=> Octanoyl-CoA + Acetyl-CoA. Octanoyl-CoA + Acetyl-CoA <=> CoA + 3-Oxodecanoyl-CoA (R03778, EC 2.3.1.16). Catalysed by acetyl-CoA acyltransferase: SAI1T1_2001760.
(S)-3-Hydroxyoctanoyl-CoA <=> 3-Oxooctanoyl-CoA. (S)-3-Hydroxyoctanoyl-CoA + NAD+ <=> 3-Oxooctanoyl-CoA + NADH + H+ (R04745, EC 1.1.1.35). Catalysed by 3-hydroxyacyl-CoA dehydrogenase: SAI1T1_2001770.
3-Oxooctanoyl-CoA <=> Hexanoyl-CoA + Acetyl-CoA. Hexanoyl-CoA + Acetyl-CoA <=> CoA + 3-Oxooctanoyl-CoA (R04747, EC 2.3.1.16). Catalysed by acetyl-CoA acyltransferase: SAI1T1_2001760.
(S)-Hydroxyhexanoyl-CoA <=> 3-Oxohexanoyl-CoA. (S)-Hydroxyhexanoyl-CoA + NAD+ <=> 3-Oxohexanoyl-CoA + NADH + H+ (R04748, EC 1.1.1.35). Catalysed by 3-hydroxyacyl-CoA dehydrogenase: SAI1T1_2001770.
3-Oxohexanoyl-CoA <=> Butanoyl-CoA + Acetyl-CoA. Acetyl-CoA + Butanoyl-CoA <=> CoA + 3-Oxohexanoyl-CoA (R01177, EC 2.3.1.16, 2.3.1.9). Catalysed by acetyl-CoA C-acetyltransferase: SAI1T1_2004450, SAI1T1_2002720; acetyl-CoA acyltransferase: SAI1T1_2001760.
(S)-3-Hydroxybutanoyl-CoA <=> Acetoacetyl-CoA. (S)-3-Hydroxybutanoyl-CoA + NAD+ <=> Acetoacetyl-CoA + NADH + H+ (R01975, EC 1.1.1.35). Catalysed by 3-hydroxyacyl-CoA dehydrogenase: SAI1T1_2001770.
Acetoacetyl-CoA <=> Acetyl-CoA. 2 Acetyl-CoA <=> CoA + Acetoacetyl-CoA (R00238, EC 2.3.1.16, 2.3.1.9). Catalysed by acetyl-CoA C-acetyltransferase: SAI1T1_2004450, SAI1T1_2002720; acetyl-CoA acyltransferase: SAI1T1_2001760.
Hexadecanoic acid <=> Palmitoyl-CoA. ATP + Hexadecanoic acid + CoA <=> AMP + Palmitoyl-CoA + Diphosphate (R01280, EC 6.2.1.3). Catalysed by long-chain-fatty-acid---CoA ligase: SAI1T1_2001790.
Glutaryl-CoA => Crotonoyl-CoA. Glutaryl-CoA + FAD <=> FADH2 + Crotonoyl-CoA + CO2 (R02487, EC 1.3.8.6). Catalysed by glutaryl-CoA dehydrogenase: fadD (SAI1T1_2001780).
Primary alcohol <=> Aldehyde. Primary alcohol + NAD+ <=> Aldehyde + NADH + H+ (R00623, EC 1.1.1.1). Catalysed by acetaldehyde dehydrogenase / alcohol dehydrogenase: adhE (SAI1T1_2001030); alcohol dehydrogenase, propanol-preferring: SAI1T1_2004670.
Aldehyde <=> Fatty acid. Aldehyde + NAD+ + H2O <=> Fatty acid + NADH + H+ (R00631, EC 1.2.1.3). Catalysed by aldehyde dehydrogenase (NAD+): SAI1T1_2001200, aldA (SAI1T1_2015630).

This pathway is Fatty acid degradation - Staphylococcus aureus subsp. aureus ST228/10388 (MRSA).
KEGG pathway saut00071
Class: Metabolism > Lipid metabolism

Modules complete in this genome:
beta-Oxidation, acyl-CoA synthesis (M00086)
